One subsystem of AUG25_reduced_model_CF_ZeLa_P4_Bio148 (LewisLabUCSD/iCHO3K), a genome-scale metabolic model of an organism or community that the file does not name: 19 reactions and 7 genes.

- 2 H+ + ubiquinone-10 + reduced glutathione + hydrosulfide => ubiquinol-10 + s-sulfanylglutathione in the mitochondrion. Sulfide:quinone oxidoreductase, mitochondrial, encoded by Sqor.
- ubiquinone-10 + hydrosulfide + hydrogen cyanide => ubiquinol-10 + thiocyanate in the mitochondrion. Sulfide:quinone oxidoreductase, mitochondrial, encoded by Sqor.
- H+ + NADH + 3-(4-hydroxyphenyl)pyruvate => NAD+ + 3 4 hydroxyphenyl lactate c9h9o4 in the mitochondrion. 3,4 Hydroxyphenyl lactate formation (EC 1.1.1.222, 1.1.1.237), encoded by Mdh2.
- 3 4 hydroxyphenyl lactate c9h9o4 => h2o + 4-Coumarate in the mitochondrion. 4-hydroxycinnamate formation (EC 4.2.1.-), no gene assigned.
- CoA + atp c10h12n5o13p3 + 4-Coumarate => amp c10h12n5o7p + diphosphate + p coumaroyl coa c30h38n7o18p3s1 in the mitochondrion. p-coumaroyl-CoA formation (EC 6.2.1.12), no gene assigned.
- h2o + CoA + NAD+ + p coumaroyl coa c30h38n7o18p3s1 => acetyl-coa + H+ + NADH + 4 hydroxybenoyl coa c28h36n7o18p3s in the mitochondrion. 4-hydroxybenzoyl-CoA formation, no gene assigned.
- h2o + 4 hydroxybenoyl coa c28h36n7o18p3s => CoA + H+ + 4-hydroxybenzoate in the mitochondrion. 4-hydroxybenzoate formation (EC 3.1.2.23), no gene assigned.
- all trans decaprenyl diphosphate + 4-hydroxybenzoate => diphosphate + 3-decaprenyl-4-hydroxybenzoate in the mitochondrion. Hydroxybenzoate Decaprenyltransferase (EC 2.5.1.39), encoded by Coq2.
- H+ + o2 + NADPH + 3-decaprenyl-4-hydroxybenzoate => h2o + NADP+ + 3-decaprenyl-4,5-dihdydroxybenzoate in the mitochondrion. Hydroxylation of 3-Decaprenyl-4-hydroxybenzoate (NADPH), encoded by Coq6.
- s-adenosyl-l-methionine + 3-decaprenyl-4,5-dihdydroxybenzoate => H+ + s-adenosyl-l-homocysteine + 3-decaprenyl-4-hydroxy-5-methoxybenzoate in the mitochondrion. dihydroxydecaprenylbenzoate methyltransferase, encoded by Coq3.
- H+ + 3-decaprenyl-4-hydroxy-5-methoxybenzoate => co2 + 2-decaprenyl-6-methoxyphenol in the mitochondrion. 3-Decaprenyl-4-hydroxy-5-methoxybenzoate decarboxylation (EC 4.1.1), no gene assigned.
- o2 + 2-decaprenyl-6-methoxyphenol => h2o + 2-decaprenyl-6-methoxy-1,4-benzoquinone in the mitochondrion. Ubiquinone biosynthesis monooxgenase COQ6, encoded by Coq6.
- s-adenosyl-l-methionine + 2-decaprenyl-6-methoxy-1,4-benzoquinone => H+ + s-adenosyl-l-homocysteine + 2-decaprenyl-3-methyl-6-methoxy-1,4-benzoquinone in the mitochondrion. Ubiquinone biosynthesis methyltransferase COQ5, encoded by Coq5.
- H+ + o2 + NADPH + 2-decaprenyl-3-methyl-6-methoxy-1,4-benzoquinone => h2o + NADP+ + 2-decaprenyl-3-methyl-5-hydroxy-6-methoxy-1,4-benzoquinone in the mitochondrion. Ubiquinone biosynthesis COQ7, encoded by Coq7.
- s-adenosyl-l-methionine + 2-decaprenyl-3-methyl-5-hydroxy-6-methoxy-1,4-benzoquinone => H+ + ubiquinone-10 + s-adenosyl-l-homocysteine in the mitochondrion. methyltransferase COQ3, encoded by Coq3.
- 3 H+ + o2 + NADPH + 2-decaprenyl-6-methoxyphenol => h2o + NADP+ + 2-methoxy-6-all trans-decaprenyl-2-methoxy-1,4-benzoquinol in the mitochondrion. HMR 6907, encoded by Coq6.
- s-adenosyl-l-methionine + 2-methoxy-6-all trans-decaprenyl-2-methoxy-1,4-benzoquinol => H+ + s-adenosyl-l-homocysteine + 6-methoxy-3-methyl-2-all-trans-decaprenyl-1,4-benzoquinol in the mitochondrion. 2-Methoxy-6-Polyprenyl-1, 4-Benzoquinol Methylase, encoded by Coq5.
- H+ + o2 + NADPH + 6-methoxy-3-methyl-2-all-trans-decaprenyl-1,4-benzoquinol => h2o + NADP+ + 3-demethylubiquinol-10 in the mitochondrion. HMR 6909, encoded by Coq7.
- s-adenosyl-l-methionine + 3-demethylubiquinol-10 => 3 H+ + ubiquinol-10 + s-adenosyl-l-homocysteine in the mitochondrion. 3-Demethylubiquinol 3-O-Methyltransferase, encoded by Coq3.

Genes: Sqor, Mdh2, Coq6, Coq3, Coq5, Coq7, Coq2

Subsystem: UBIQUINONE AND OTHER TERPENOID-QUINONE SYNTHESIS